Redox Metabolism in an organism or community that the file does not name
Subsystem of SRR9275506.asm1 (Gibbons-Lab/2021_microbiome_course_data), a genome-scale metabolic model of an organism or community that the file does not name. It holds 4 reactions and 2 genes.
The model file names no subsystems; reactions are grouped by the subsystem or pathway that their identifiers have in BiGG, VMH, KEGG or MetaCyc, so a group may be only a fragment of its pathway.

1. CMCBTFL
   Carboxymycobactin T (R=8 carbon, final carbon is carboxyl group) [cytosol] + Iron (Fe3+) [extracellular space] → Iron(III) chelated carboxymycobactin T (R=8 carbon, final carbon is carboxyl group) [cytosol]
   Genes: k141_58_129
   MetaNetX MNXR96798

2. CMCBTFU
   Iron(III) chelated carboxymycobactin T (R=8 carbon, final carbon is carboxyl group) → Carboxymycobactin T (R=8 carbon, final carbon is carboxyl group) + Iron (Fe3+) + H+  (cytosol)
   Genes: k141_58_129
   MetaNetX MNXR96799

3. Formyl coa hydrolase, EC 3.1.2.10
   Formyl-CoA(4-) + H2O → CoA + Formate + H+  (cytosol)
   Genes: k141_56_232
   Rhea 19741, 19742; KEGG R00521; MetaNetX MNXR99473

4. FORMCOAL
   ATP + CoA + Formate ⇌ AMP + Formyl-CoA(4-) + Diphosphate  (cytosol)
   MetaNetX MNXR99618